A KEGG organism pathway
Organism: Piliocolobus tephrosceles (Ugandan red Colobus) (Eukaryotes > Animals > Mammals > Primates) (part 3 of 14)
The steps and any description are KEGG's general ones. This genome's genes are matched to them by orthology.

Reaction sequence 15:
Step 2: Phosphoenolpyruvate <=> 2-Phospho-D-glycerate. Reaction R00658 (ENO3, ENO1, ENO2, ENO4), as in step 9 of reaction sequence 8.
Step 3: 2-Phospho-D-glycerate <=> 3-Phospho-D-glycerate. Reaction R01518 (111525727, 111536396, 111536793, PGAM1, 111541598, 111548475, PGAM2, BPGM), as in step 8 of reaction sequence 8.
Step 4: 3-Phospho-D-glycerate <=> 3-Phospho-D-glyceroyl phosphate. Reaction R01512 (PGK1, PGK2), as in step 7 of reaction sequence 8.
Step 5: 3-Phospho-D-glyceroyl phosphate <=> D-Glyceraldehyde 3-phosphate. Reaction R01061 (111542161, GAPDH, GAPDHS), as in step 6 of reaction sequence 8.
Step 6: D-Glyceraldehyde 3-phosphate <=> Glycerone phosphate. Reaction R01015 (TPI1), as in step 5 of reaction sequence 8.
Step 7: Glycerone phosphate + D-Glyceraldehyde 3-phosphate <=> D-Fructose 1,6-bisphosphate. Reaction R01068 (ALDOC, 111535523, ALDOB, 113224763), as in step 4 of reaction sequence 8.
Step 8: D-Fructose 1,6-bisphosphate <=> D-Fructose 6-phosphate. D-Fructose 1,6-bisphosphate + H2O <=> D-Fructose 6-phosphate + Orthophosphate (R00762, EC 3.1.3.11). Catalysed by fructose-1,6-bisphosphatase I: FBP2 (111521689), FBP1 (111521703).

Reaction sequence 16:
Step 1: UDP-glucose <=> UDP-glucuronate. UDP-glucose + H2O + 2 NAD+ <=> UDP-glucuronate + 2 NADH + 2 H+ (R00286, EC 1.1.1.22). Catalysed by UDPglucose 6-dehydrogenase: UGDH (111550880).
Step 2: UDP-glucuronate <=> beta-D-Glucuronoside. UDP-glucuronate + ROH <=> UDP + beta-D-Glucuronoside (R01383, EC 2.4.1.17). Catalysed by glucuronosyltransferase: 111523766, 111528188, 111528189, 111529608, 111529609, UGT2A3 (111529611), UGT2B4 (111529612), 111529615, 111529733, 111535247, 111553768, 111555797, 111555799, 113223553, 113223554, 113223555, 116418968.
Step 3: beta-D-Glucuronoside <=> D-Glucuronate. H2O + beta-D-Glucuronoside <=> D-Glucuronate + Alcohol (R01478, EC 3.2.1.31). Catalysed by beta-glucuronidase: 111530452, 113219513; klotho: KL (111540482).
Step 4: D-Glucuronate <=> L-Gulonate. L-Gulonate + NADP+ <=> D-Glucuronate + NADPH + H+ (R01481, EC 1.1.1.2). Catalysed by alcohol dehydrogenase (NADP+): AKR1A1 (111548764).
Step 5: L-Gulonate <=> 3-Dehydro-L-gulonate. L-Gulonate + NAD+ <=> 3-Dehydro-L-gulonate + NADH + H+ (R02640, EC 1.1.1.45). Catalysed by L-gulonate 3-dehydrogenase: CRYL1 (111525293).
Step 6: 3-Dehydro-L-gulonate <=> L-Xylulose. 3-Dehydro-L-gulonate <=> L-Xylulose + CO2 (R01905, EC 4.1.1.34). Catalysed by dehydro-L-gulonate decarboxylase: BKGD (111540738).
Step 7: L-Xylulose <=> Xylitol. Xylitol + NADP+ <=> L-Xylulose + NADPH + H+ (R01904, EC 1.1.1.10). Catalysed by L-xylulose reductase: DCXR (111527649).
Step 8: Xylitol <=> D-Xylulose. Xylitol + NAD+ <=> D-Xylulose + NADH + H+ (R01896, EC 1.1.1.14). Catalysed by L-iditol 2-dehydrogenase: SORD (111552761).
Step 9: D-Xylulose <=> D-Xylulose 5-phosphate. ATP + D-Xylulose <=> ADP + D-Xylulose 5-phosphate (R01639, EC 2.7.1.17). Catalysed by xylulokinase: XYLB (111555565).

Reaction sequence 17:
Step 1: (GlcNAc)3 (Man)5 (Asn)1 <=> (GlcNAc)3 (Man)3 (Asn)1. G00013 + 2 H2O <=> G00014 + 2 alpha-D-Mannose (R05984, EC 3.2.1.114). Catalysed by alpha-mannosidase II: MAN2A2 (111528634), MAN2A1 (111542679).
Step 2: (GlcNAc)3 (Man)3 (Asn)1 <=> (GlcNAc)4 (Man)3 (Asn)1. UDP-N-acetyl-D-glucosamine + G00014 <=> UDP + G00015 (R05985, EC 2.4.1.143). Catalysed by alpha-1,6-mannosyl-glycoprotein beta-1,2-N-acetylglucosaminyltransferase: MGAT2 (111549512).
Step 3: (GlcNAc)4 (Man)3 (Asn)1 <=> (GlcNAc)5 (Man)3 (Asn)1. UDP-N-acetyl-D-glucosamine + G00015 <=> UDP + G00019 (R05986, EC 2.4.1.144). Catalysed by beta-1,4-mannosyl-glycoprotein beta-1,4-N-acetylglucosaminyltransferase: MGAT3 (111549096).
Step 4: From the product of step 2: (GlcNAc)4 (Man)3 (Asn)1 <=> (GlcNAc)5 (Man)3 (Asn)1. UDP-N-acetyl-D-glucosamine + G00015 <=> UDP + G00020 (R05987, EC 2.4.1.145). Catalysed by alpha-1,3-mannosylglycoprotein beta-1,4-N-acetylglucosaminyltransferase A/B: MGAT4B (111527421), MGAT4A (111542203), MGAT4D (111551934).
Step 5: (GlcNAc)5 (Man)3 (Asn)1 <=> (GlcNAc)6 (Man)3 (Asn)1. UDP-N-acetyl-D-glucosamine + G00020 <=> UDP + G00021 (R05991, EC 2.4.1.155). Catalysed by alpha-1,3(6)-mannosylglycoprotein beta-1,6-N-acetyl-glucosaminyltransferase: MGAT5 (111527477); mannosyl alpha-1,6-glycoprotein beta-1,6-N-acetyl-glucosaminyltransferase, isozyme B: MGAT5B (111542550).
Step 6: (GlcNAc)6 (Man)3 (Asn)1 <=> (GlcNAc)7 (Man)3 (Asn)1. UDP-N-acetyl-D-glucosamine + G00021 <=> UDP + G00022 (R05992, EC 2.4.1.201). Catalysed by alpha-1,3-mannosylglycoprotein beta-1,4-N-acetylglucosaminyltransferase C: 111522678, MGAT4C (111537602).
Step 7: From the product of step 2: (GlcNAc)4 (Man)3 (Asn)1 <=> Core fucose. GDP-L-fucose + G00015 <=> GDP + Core fucose (R05988, EC 2.4.1.68). Catalysed by glycoprotein 6-alpha-L-fucosyltransferase: FUT8 (111556005).
Step 8: Core fucose <=> (Gal)2 (GlcNAc)4 (LFuc)1 (Man)3 (Asn)1. 2 UDP-D-galactose + Core fucose <=> 2 UDP + G00017 (R05989, EC 2.4.1.38). Catalysed by beta-1,4-galactosyltransferase 1: B4GALT1 (111529202); beta-1,4-galactosyltransferase 2: B4GALT2 (111548740); beta-1,4-galactosyltransferase 3: B4GALT3 (111543897).
Step 9: (Gal)2 (GlcNAc)4 (LFuc)1 (Man)3 (Asn)1 <=> DS 3. 2 CMP-N-acetylneuraminate + G00017 <=> 2 CMP + DS 3 (R05990, EC 2.4.3.1). Catalysed by beta-galactoside alpha-2,6-sialyltransferase (sialyltransferase 1): ST6GAL1 (111544264).

Reaction sequence 18:
Step 1: AMP <=> IMP. AMP + H2O <=> IMP + Ammonia (R00181, EC 3.5.4.6). Catalysed by AMP deaminase: AMPD3 (111524712), AMPD1 (111549620), AMPD2 (111555989).
Step 2: IMP <=> Inosine. IMP + H2O <=> Inosine + Orthophosphate (R01126, EC 3.1.3.5). Catalysed by 5'-nucleotidase: NT5DC4 (111528234), NT5M (111529219), NT5C1B (111532263), NT5C2 (111538860), NT5C (111542437), NT5C1A (111548836); 5'-nucleotidase: NT5E (111538046).
Step 3: From the substrate of step 1: AMP <=> Adenosine. AMP + H2O <=> Adenosine + Orthophosphate (R00183, EC 3.1.3.5). Catalysed by 5'-nucleotidase: NT5DC4, NT5M, NT5C1B, NT5C2, NT5C, NT5C1A; 5'-nucleotidase: NT5E.
Step 4: Adenosine <=> Inosine. Adenosine + H2O <=> Inosine + Ammonia (R01560, EC 3.5.4.4). Catalysed by adenosine deaminase: ADA (111553208); purine-nucleoside/S-methyl-5'-thioadenosine phosphorylase / adenosine deaminase: LACC1; adenosine deaminase CECR1: ADA2 (111526401).
Step 5: Inosine <=> Hypoxanthine. Inosine + Orthophosphate <=> Hypoxanthine + alpha-D-Ribose 1-phosphate (R01863, EC 2.4.2.1). Catalysed by purine-nucleoside phosphorylase: PNP (111522557); purine-nucleoside/S-methyl-5'-thioadenosine phosphorylase / adenosine deaminase: LACC1.
Step 6: Hypoxanthine <=> Xanthine. Hypoxanthine + NAD+ + H2O <=> Xanthine + NADH + H+ (R01768, EC 1.17.1.4). Catalysed by xanthine dehydrogenase/oxidase: XDH (111546045). Alternatively: Hypoxanthine + Oxygen + H2O <=> Xanthine + Hydrogen peroxide (R01769, EC 1.17.3.2). Catalysed by xanthine dehydrogenase/oxidase: XDH.
Step 7: Xanthine <=> Urate. Xanthine + NAD+ + H2O <=> Urate + NADH + H+ (R02103, EC 1.17.1.4). Catalysed by xanthine dehydrogenase/oxidase: XDH. Alternatively: Xanthine + H2O + Oxygen <=> Urate + Hydrogen peroxide (R02107, EC 1.17.3.2). Catalysed by xanthine dehydrogenase/oxidase: XDH.

Reaction sequence 19:
Step 1: ADP <=> dADP. dADP + Thioredoxin disulfide + H2O <=> Thioredoxin + ADP (R02017, EC 1.17.4.1). Catalysed by ribonucleoside-diphosphate reductase subunit M1: RRM1 (111540914); ribonucleoside-diphosphate reductase subunit M2: RRM2 (111531878), RRM2B (111551597).
Step 2: dADP <=> dATP. ATP + dADP <=> ADP + dATP (R01137, EC 2.7.4.6). Catalysed by nucleoside-diphosphate kinase: NME4 (111524041), NME3 (111524090), NME2 (111537587), 111537588, NME7 (111539313), NME6 (111555564); adenylate/nucleoside-diphosphate kinase: AK9 (111538563).
Step 3: New starting compound: GDP <=> dGDP. dGDP + Thioredoxin disulfide + H2O <=> GDP + Thioredoxin (R02019, EC 1.17.4.1). Catalysed by ribonucleoside-diphosphate reductase subunit M1: RRM1; ribonucleoside-diphosphate reductase subunit M2: RRM2, RRM2B.
Step 4: dGDP <=> dGTP. ATP + dGDP <=> ADP + dGTP (R01857, EC 2.7.4.6). Catalysed by nucleoside-diphosphate kinase: NME4, NME3, NME2, 111537588, NME7, NME6; adenylate/nucleoside-diphosphate kinase: AK9.
Step 5: New starting compound: CDP <=> dCDP. dCDP + Thioredoxin disulfide + H2O <=> Thioredoxin + CDP (R02024, EC 1.17.4.1). Catalysed by ribonucleoside-diphosphate reductase subunit M1: RRM1; ribonucleoside-diphosphate reductase subunit M2: RRM2, RRM2B.
Step 6: dCDP <=> dCTP. ATP + dCDP <=> ADP + dCTP (R02326, EC 2.7.4.6). Catalysed by nucleoside-diphosphate kinase: NME4, NME3, NME2, 111537588, NME7, NME6; adenylate/nucleoside-diphosphate kinase: AK9.
Step 7: New starting compound: UDP <=> dUDP. dUDP + Thioredoxin disulfide + H2O <=> Thioredoxin + UDP (R02018, EC 1.17.4.1). Catalysed by ribonucleoside-diphosphate reductase subunit M1: RRM1; ribonucleoside-diphosphate reductase subunit M2: RRM2, RRM2B.
Step 8: dUDP <=> dUTP. ATP + dUDP <=> ADP + dUTP (R02331, EC 2.7.4.6). Catalysed by nucleoside-diphosphate kinase: NME4, NME3, NME2, 111537588, NME7, NME6; adenylate/nucleoside-diphosphate kinase: AK9.

Reaction sequence 20 (genes listed for only part of it):
Step 1: Heparan sulfate <=> (GlcA)2 (GlcN)1 (GlcNAc)1 (LIdoA)1 (S)4. Heparan sulfate + H2O <=> Heparan sulfate + G13034 (R07811, EC 3.2.1.166, 3.2.1.-). Catalysed by heparanase: HPSE (111549300); heparanase 2: HPSE2 (111538687).
Step 2: (GlcA)2 (GlcN)1 (GlcNAc)1 (LIdoA)1 (S)4 <=> (GlcA)2 (GlcN)1 (GlcNAc)1 (LIdoA)1 (S)3. G13034 + H2O <=> G13035 + Sulfate (R07812, EC 3.1.6.13). Catalysed by iduronate 2-sulfatase: IDS (111536373).
Step 3: (GlcA)2 (GlcN)1 (GlcNAc)1 (LIdoA)1 (S)3 <=> (GlcA)2 (GlcN)1 (GlcNAc)1 (S)3. G13035 + H2O <=> G13036 + L-Iduronic acid (R07813, EC 3.2.1.76). Catalysed by L-iduronidase: IDUA (111539046).
Step 4: (GlcA)2 (GlcN)1 (GlcNAc)1 (S)3 <=> (GlcA)2 (GlcN)1 (GlcNAc)1 (S)2. G13036 + H2O <=> G13037 + Sulfate (R07814, EC 3.10.1.1). Catalysed by N-sulfoglucosamine sulfohydrolase: SGSH (111542330).
Step 5: (GlcA)2 (GlcN)1 (GlcNAc)1 (S)2 <=> (GlcA)2 (GlcNAc)2 (S)2. Acetyl-CoA + G13037 <=> CoA + G13038 (R07815, EC 2.3.1.78). Catalysed by heparan-alpha-glucosaminide N-acetyltransferase: HGSNAT (111544083).
Step 6: (GlcA)2 (GlcNAc)2 (S)2 <=> (GlcA)2 (GlcNAc)1 (S)2. G13038 + H2O <=> G13039 + N-Acetyl-D-glucosamine (R07816, EC 3.2.1.50). Catalysed by alpha-N-acetylglucosaminidase: NAGLU (111537363).
Step 7: (GlcA)2 (GlcNAc)1 (S)2 <=> (GlcA)2 (GlcNAc)1 (S)1. Reaction R07817. No gene is listed for this step.
Step 8: (GlcA)2 (GlcNAc)1 (S)1 <=> (GlcA)1 (GlcNAc)1 (S)1. G13040 + H2O <=> G09660 + D-Glucuronate (R07818, EC 3.2.1.31). Catalysed by beta-glucuronidase: 111530452, 113219513.
Step 9: (GlcA)1 (GlcNAc)1 (S)1 <=> (GlcA)1 (GlcNAc)1. G09660 + H2O <=> G02632 + Sulfate (R07819, EC 3.1.6.14). Catalysed by N-acetylglucosamine-6-sulfatase: GNS (111551223).

Reaction sequence 21:
Step 1: (6Z,9Z,12Z,15Z,18Z,21Z)-Tetracosahexaenoyl-CoA => (2E,6Z,9Z,12Z,15Z,18Z,21Z)-Tetracosaheptaenoyl-CoA. (6Z,9Z,12Z,15Z,18Z,21Z)-Tetracosahexaenoyl-CoA + Oxygen <=> (2E,6Z,9Z,12Z,15Z,18Z,21Z)-Tetracosaheptaenoyl-CoA + Hydrogen peroxide (R07934, EC 1.3.3.6). Catalysed by acyl-CoA oxidase: ACOX3.
Step 2: (2E,6Z,9Z,12Z,15Z,18Z,21Z)-Tetracosaheptaenoyl-CoA => (3R,6Z,9Z,12Z,15Z,18Z,21Z)-3-Hydroxytetracosahexaenoyl-CoA. (3R,6Z,9Z,12Z,15Z,18Z,21Z)-3-Hydroxytetracosahexaenoyl-CoA <=> (2E,6Z,9Z,12Z,15Z,18Z,21Z)-Tetracosaheptaenoyl-CoA + H2O (R07935, EC 4.2.1.119). Catalysed by (3R)-3-hydroxyacyl-CoA dehydrogenase / 3a,7a,12a-trihydroxy-5b-cholest-24-enoyl-CoA hydratase / enoyl-CoA hydratase 2: HSD17B4 (111530208).
Step 3: (3R,6Z,9Z,12Z,15Z,18Z,21Z)-3-Hydroxytetracosahexaenoyl-CoA => (6Z,9Z,12Z,15Z,18Z,21Z)-3-Oxotetracosahexaenoyl-CoA. (3R,6Z,9Z,12Z,15Z,18Z,21Z)-3-Hydroxytetracosahexaenoyl-CoA + NAD+ <=> (6Z,9Z,12Z,15Z,18Z,21Z)-3-Oxotetracosahexaenoyl-CoA + NADH + H+ (R07936, EC 1.1.1.-). Catalysed by (3R)-3-hydroxyacyl-CoA dehydrogenase / 3a,7a,12a-trihydroxy-5b-cholest-24-enoyl-CoA hydratase / enoyl-CoA hydratase 2: HSD17B4.
Step 4: (6Z,9Z,12Z,15Z,18Z,21Z)-3-Oxotetracosahexaenoyl-CoA => (4Z,7Z,10Z,13Z,16Z,19Z)-Docosahexaenoyl-CoA. (4Z,7Z,10Z,13Z,16Z,19Z)-Docosahexaenoyl-CoA + Acetyl-CoA <=> CoA + (6Z,9Z,12Z,15Z,18Z,21Z)-3-Oxotetracosahexaenoyl-CoA (R07937, EC 2.3.1.16, 2.3.1.176). Catalysed by acetyl-CoA acyltransferase 1: ACAA1; sterol carrier protein 2: SCP2 (111523615).
Step 5: New starting compound: (6Z,9Z,12Z,15Z,18Z)-Tetracosapentaenoyl-CoA => (2E,6Z,9Z,12Z,15Z,18Z)-Tetracosahexaenoyl-CoA. (6Z,9Z,12Z,15Z,18Z)-Tetracosapentaenoyl-CoA + Oxygen <=> (2E,6Z,9Z,12Z,15Z,18Z)-Tetracosahexaenoyl-CoA + Hydrogen peroxide (R07950, EC 1.3.3.6). Catalysed by acyl-CoA oxidase: ACOX3.
Step 6: (2E,6Z,9Z,12Z,15Z,18Z)-Tetracosahexaenoyl-CoA => (3R,6Z,9Z,12Z,15Z,18Z)-3-Hydroxytetracosapentaenoyl-CoA. (3R,6Z,9Z,12Z,15Z,18Z)-3-Hydroxytetracosapentaenoyl-CoA <=> (2E,6Z,9Z,12Z,15Z,18Z)-Tetracosahexaenoyl-CoA + H2O (R07951, EC 4.2.1.119). Catalysed by (3R)-3-hydroxyacyl-CoA dehydrogenase / 3a,7a,12a-trihydroxy-5b-cholest-24-enoyl-CoA hydratase / enoyl-CoA hydratase 2: HSD17B4.
Step 7: (3R,6Z,9Z,12Z,15Z,18Z)-3-Hydroxytetracosapentaenoyl-CoA => (6Z,9Z,12Z,15Z,18Z)-3-Oxotetracosapentaenoyl-CoA. (3R,6Z,9Z,12Z,15Z,18Z)-3-Hydroxytetracosapentaenoyl-CoA + NAD+ <=> (6Z,9Z,12Z,15Z,18Z)-3-Oxotetracosapentaenoyl-CoA + NADH + H+ (R07952, EC 1.1.1.-). Catalysed by (3R)-3-hydroxyacyl-CoA dehydrogenase / 3a,7a,12a-trihydroxy-5b-cholest-24-enoyl-CoA hydratase / enoyl-CoA hydratase 2: HSD17B4.
Step 8: (6Z,9Z,12Z,15Z,18Z)-3-Oxotetracosapentaenoyl-CoA => (4Z,7Z,10Z,13Z,16Z)-Docosapentaenoyl-CoA. (4Z,7Z,10Z,13Z,16Z)-Docosapentaenoyl-CoA + Acetyl-CoA <=> CoA + (6Z,9Z,12Z,15Z,18Z)-3-Oxotetracosapentaenoyl-CoA (R07953, EC 2.3.1.16, 2.3.1.176). Catalysed by acetyl-CoA acyltransferase 1: ACAA1; sterol carrier protein 2: SCP2.

Reaction sequence 22:
Step 1: Glycine <=> 5-Aminolevulinate. Succinyl-CoA + Glycine <=> 5-Aminolevulinate + CoA + CO2 (R00830, EC 2.3.1.37). Catalysed by 5-aminolevulinate synthase: ALAS1 (111528766), ALAS2 (111535800).
Step 2: 5-Aminolevulinate <=> Porphobilinogen. 2 5-Aminolevulinate <=> Porphobilinogen + 2 H2O (R00036, EC 4.2.1.24). Catalysed by porphobilinogen synthase: ALAD (111550370).
Step 3: Porphobilinogen <=> Hydroxymethylbilane. 4 Porphobilinogen + H2O <=> Hydroxymethylbilane + 4 Ammonia (R00084, EC 2.5.1.61). Catalysed by hydroxymethylbilane synthase: HMBS (111540230).
Step 4: Hydroxymethylbilane <=> Uroporphyrinogen III. Hydroxymethylbilane <=> Uroporphyrinogen III + H2O (R03165, EC 4.2.1.75). Catalysed by uroporphyrinogen-III synthase: UROS (111550717).
Step 5: Uroporphyrinogen III <=> Coproporphyrinogen III. Uroporphyrinogen III <=> Coproporphyrinogen III + 4 CO2 (R03197, EC 4.1.1.37). Catalysed by uroporphyrinogen decarboxylase: UROD (111548755).
Step 6: Coproporphyrinogen III <=> Protoporphyrinogen IX. Coproporphyrinogen III + Oxygen <=> Protoporphyrinogen IX + 2 CO2 + 2 H2O (R03220, EC 1.3.3.3). Catalysed by coproporphyrinogen III oxidase: CPOX (111542416).
Step 7: Protoporphyrinogen IX <=> Protoporphyrin. Protoporphyrinogen IX + 3 Oxygen <=> Protoporphyrin + 3 Hydrogen peroxide (R03222, EC 1.3.3.4). Catalysed by protoporphyrinogen/coproporphyrinogen III oxidase: PPOX (111543896).
Step 8: Protoporphyrin <=> Heme. Protoporphyrin + Fe2+ <=> Heme + 2 H+ (R00310, EC 4.98.1.1). Catalysed by protoporphyrin/coproporphyrin ferrochelatase: FECH (111546865).

Reaction sequence 23:
Step 1: (25S)-3alpha,7alpha,12alpha-Trihydroxy-5beta-cholestan-26-oyl-CoA <=> (24E)-3alpha,7alpha,12alpha-Trihydroxy-5beta-cholest-24-enoyl-CoA. (25S)-3alpha,7alpha,12alpha-Trihydroxy-5beta-cholestan-26-oyl-CoA + Acceptor <=> (24E)-3alpha,7alpha,12alpha-Trihydroxy-5beta-cholest-24-enoyl-CoA + Reduced acceptor (R08735, EC 1.17.99.3). Catalysed by 3alpha,7alpha,12alpha-trihydroxy-5beta-cholestanoyl-CoA 24-hydroxylase: ACOX2 (111532709).
Step 2: (24E)-3alpha,7alpha,12alpha-Trihydroxy-5beta-cholest-24-enoyl-CoA <=> (24R,25R)-3alpha,7alpha,12alpha,24-Tetrahydroxy-5beta-cholestanoyl-CoA. (24R,25R)-3alpha,7alpha,12alpha,24-Tetrahydroxy-5beta-cholestanoyl-CoA <=> (24E)-3alpha,7alpha,12alpha-Trihydroxy-5beta-cholest-24-enoyl-CoA + H2O (R04813, EC 4.2.1.107). Catalysed by (3R)-3-hydroxyacyl-CoA dehydrogenase / 3a,7a,12a-trihydroxy-5b-cholest-24-enoyl-CoA hydratase / enoyl-CoA hydratase 2: HSD17B4.
Step 3: (24R,25R)-3alpha,7alpha,12alpha,24-Tetrahydroxy-5beta-cholestanoyl-CoA <=> 3alpha,7alpha,12alpha-Trihydroxy-5beta-24-oxocholestanoyl-CoA. (24R,25R)-3alpha,7alpha,12alpha,24-Tetrahydroxy-5beta-cholestanoyl-CoA + NAD+ <=> 3alpha,7alpha,12alpha-Trihydroxy-5beta-24-oxocholestanoyl-CoA + NADH + H+ (R04812, EC 1.1.1.-). Catalysed by (3R)-3-hydroxyacyl-CoA dehydrogenase / 3a,7a,12a-trihydroxy-5b-cholest-24-enoyl-CoA hydratase / enoyl-CoA hydratase 2: HSD17B4.
Step 4: 3alpha,7alpha,12alpha-Trihydroxy-5beta-24-oxocholestanoyl-CoA <=> Choloyl-CoA. Propanoyl-CoA + Choloyl-CoA <=> CoA + 3alpha,7alpha,12alpha-Trihydroxy-5beta-24-oxocholestanoyl-CoA (R03719, EC 2.3.1.176). Catalysed by sterol carrier protein 2: SCP2.
Step 5: New starting compound: (25S)-3alpha,7alpha-Dihydroxy-5beta-cholestanoyl-CoA <=> (24E)-3alpha,7alpha-Dihydroxy-5beta-cholest-24-enoyl-CoA. (25S)-3alpha,7alpha-Dihydroxy-5beta-cholestanoyl-CoA + Acceptor <=> (24E)-3alpha,7alpha-Dihydroxy-5beta-cholest-24-enoyl-CoA + Reduced acceptor (R08740, EC 1.17.99.3). Catalysed by 3alpha,7alpha,12alpha-trihydroxy-5beta-cholestanoyl-CoA 24-hydroxylase: ACOX2.
Step 6: (24E)-3alpha,7alpha-Dihydroxy-5beta-cholest-24-enoyl-CoA <=> (24R,25R)-3alpha,7alpha,24-Trihydroxy-5beta-cholestanoyl-CoA. (24E)-3alpha,7alpha-Dihydroxy-5beta-cholest-24-enoyl-CoA + H2O <=> (24R,25R)-3alpha,7alpha,24-Trihydroxy-5beta-cholestanoyl-CoA (R04809, EC 4.2.1.107). Catalysed by (3R)-3-hydroxyacyl-CoA dehydrogenase / 3a,7a,12a-trihydroxy-5b-cholest-24-enoyl-CoA hydratase / enoyl-CoA hydratase 2: HSD17B4.
Step 7: (24R,25R)-3alpha,7alpha,24-Trihydroxy-5beta-cholestanoyl-CoA <=> 3alpha,7alpha-Dihydroxy-5beta-24-oxocholestanoyl-CoA. (24R,25R)-3alpha,7alpha,24-Trihydroxy-5beta-cholestanoyl-CoA + NAD+ <=> 3alpha,7alpha-Dihydroxy-5beta-24-oxocholestanoyl-CoA + NADH + H+ (R04810, EC 1.1.1.-). Catalysed by (3R)-3-hydroxyacyl-CoA dehydrogenase / 3a,7a,12a-trihydroxy-5b-cholest-24-enoyl-CoA hydratase / enoyl-CoA hydratase 2: HSD17B4.
Step 8: 3alpha,7alpha-Dihydroxy-5beta-24-oxocholestanoyl-CoA <=> Chenodeoxycholoyl-CoA. Propanoyl-CoA + Chenodeoxycholoyl-CoA <=> CoA + 3alpha,7alpha-Dihydroxy-5beta-24-oxocholestanoyl-CoA (R04811, EC 2.3.1.176). Catalysed by sterol carrier protein 2: SCP2.

Reaction sequence 24:
Step 1: L-Tryptophan <=> L-Formylkynurenine. L-Tryptophan + Oxygen <=> L-Formylkynurenine (R00678, EC 1.13.11.11, 1.13.11.52). Catalysed by tryptophan 2,3-dioxygenase: TDO2 (111553366); indoleamine 2,3-dioxygenase: IDO2 (111544106), IDO1 (111544107).
Step 2: L-Formylkynurenine <=> L-Kynurenine. L-Formylkynurenine + H2O <=> Formate + L-Kynurenine (R01959, EC 3.5.1.9). Catalysed by arylformamidase: AFMID (111542354).
Step 3: L-Kynurenine <=> 3-Hydroxy-L-kynurenine. L-Kynurenine + Oxygen + NADPH + H+ <=> 3-Hydroxy-L-kynurenine + NADP+ + H2O (R01960, EC 1.14.13.9). Catalysed by kynurenine 3-monooxygenase: KMO (111545224).
Step 4: 3-Hydroxy-L-kynurenine <=> 3-Hydroxyanthranilate. 3-Hydroxy-L-kynurenine + H2O <=> 3-Hydroxyanthranilate + L-Alanine (R02668, EC 3.7.1.3). Catalysed by kynureninase: KYNU (111546148).
Step 5: 3-Hydroxyanthranilate <=> 2-Amino-3-carboxymuconate semialdehyde. 3-Hydroxyanthranilate + Oxygen <=> 2-Amino-3-carboxymuconate semialdehyde (R02665, EC 1.13.11.6). Catalysed by 3-hydroxyanthranilate 3,4-dioxygenase: HAAO (111528864).
Step 6: 2-Amino-3-carboxymuconate semialdehyde <=> Quinolinate. Quinolinate + H2O <=> 2-Amino-3-carboxymuconate semialdehyde (R04293). Non-enzymatic.
Step 7: Quinolinate <=> Nicotinate D-ribonucleotide. Nicotinate D-ribonucleotide + Diphosphate + CO2 <=> Quinolinate + 5-Phospho-alpha-D-ribose 1-diphosphate (R03348, EC 2.4.2.19). Catalysed by nicotinate-nucleotide pyrophosphorylase (carboxylating): QPRT (111525728).
Step 8: Nicotinate D-ribonucleotide <=> Deamino-NAD+. ATP + Nicotinate D-ribonucleotide <=> Diphosphate + Deamino-NAD+ (R03005, EC 2.7.7.1, 2.7.7.18). Catalysed by nicotinamide mononucleotide adenylyltransferase: NMNAT3 (111523359), NMNAT2 (111536948), NMNAT1 (111544653).
Step 9: Deamino-NAD+ <=> NAD+. ATP + Deamino-NAD+ + L-Glutamine + H2O <=> AMP + Diphosphate + NAD+ + L-Glutamate (R00257, EC 6.3.5.1). Catalysed by NAD+ synthase (glutamine-hydrolysing): NADSYN1 (111522291).

Reaction sequence 25:
Step 1: Pregnenolone <=> 17alpha-Hydroxypregnenolone. Pregnenolone + [Reduced NADPH---hemoprotein reductase] + Oxygen <=> 17alpha-Hydroxypregnenolone + [Oxidized NADPH---hemoprotein reductase] + H2O (R03783, EC 1.14.14.19). Catalysed by steroid 17alpha-monooxygenase / 17alpha-hydroxyprogesterone deacetylase: CYP17A1 (111538851).
Step 2: 17alpha-Hydroxypregnenolone <=> 17alpha-Hydroxyprogesterone. 17alpha-Hydroxypregnenolone + NAD+ <=> 17alpha-Hydroxyprogesterone + NADH + H+ (R03327, EC 1.1.1.145, 5.3.3.1). Catalysed by 3beta-hydroxy-Delta5-steroid dehydrogenase / steroid Delta-isomerase: 111549589, HSD3B1 (111549591).
Step 3: 17alpha-Hydroxyprogesterone <=> 5alpha-Pregnan-17alpha-ol-3,20-dione. 5alpha-Pregnan-17alpha-ol-3,20-dione + NADP+ <=> 17alpha-Hydroxyprogesterone + NADPH + H+ (R13215, EC 1.3.1.22). Catalysed by 3-oxo-5-alpha-steroid 4-dehydrogenase 1: SRD5A1 (111546741).
Step 4: 5alpha-Pregnan-17alpha-ol-3,20-dione <=> 5alpha-Pregnane-3alpha,17alpha-diol-20-one. 5alpha-Pregnan-17alpha-ol-3,20-dione + NADH + H+ <=> 5alpha-Pregnane-3alpha,17alpha-diol-20-one + NAD+ (R13216, EC 1.1.1.239). Catalysed by 17beta-estradiol 17-dehydrogenase / all-trans-retinol dehydrogenase (NAD+) / 3alpha(17beta)-hydroxysteroid dehydrogenase (NAD+): HSD17B6 (111541833).
Step 5: 5alpha-Pregnane-3alpha,17alpha-diol-20-one <=> Androsterone. 5alpha-Pregnane-3alpha,17alpha-diol-20-one + [Reduced NADPH---hemoprotein reductase] + Oxygen <=> Androsterone + Acetate + [Oxidized NADPH---hemoprotein reductase] + H2O (R13218, EC 1.14.14.32). Catalysed by steroid 17alpha-monooxygenase / 17alpha-hydroxyprogesterone deacetylase: CYP17A1.
Step 6: Androsterone <=> Androstan-3alpha,17beta-diol. Androstan-3alpha,17beta-diol + NAD+ <=> Androsterone + NADH + H+ (R13039, EC 1.1.1.51, 1.1.1.-). Catalysed by aldo-keto reductase family 1 member C3: 111528130, 111528985, 113224919; hydroxysteroid 17beta dehydrogenase 11: HSD17B11 (111530858). Alternatively: Androsterone + NADPH + H+ <=> Androstan-3alpha,17beta-diol + NADP+ (R13219, EC 1.1.1.51, 1.1.1.64). Catalysed by aldo-keto reductase family 1 member C3: 111528130, 111528985, 113224919; testosterone 17beta-dehydrogenase (NADP+): HSD17B3 (111521711).
Step 7: Androstan-3alpha,17beta-diol <=> Dihydrotestosterone. Androstan-3alpha,17beta-diol + NAD+ <=> Dihydrotestosterone + NADH + H+ (R04330, EC 1.1.1.239, 1.1.1.-). Catalysed by 17beta-estradiol 17-dehydrogenase / all-trans-retinol dehydrogenase (NAD+) / 3alpha(17beta)-hydroxysteroid dehydrogenase (NAD+): HSD17B6; 11-cis-retinol dehydrogenase / 3alpha-hydroxysteroid dehydrogenase: RDH5 (111541884); retinol dehydrogenase / 3alpha-hydroxysteroid dehydrogenase: DHRS9 (111524514).

Reaction sequence 26 (genes listed for only part of it):
Step 1: 4-Hydroxybenzoate + all-trans-Polyprenyl diphosphate <=> 4-Hydroxy-3-polyprenylbenzoate. all-trans-Polyprenyl diphosphate + 4-Hydroxybenzoate <=> 4-Hydroxy-3-polyprenylbenzoate + Diphosphate (R05000, EC 2.5.1.39). Catalysed by 4-hydroxybenzoate polyprenyltransferase: COQ2 (111549301).
Step 2: 4-Hydroxy-3-polyprenylbenzoate <=> 3,4-Dihydroxy-5-polyprenylbenzoate. 4-Hydroxy-3-polyprenylbenzoate + 2 Reduced [2Fe-2S] ferredoxin + Oxygen + 2 H+ <=> 3,4-Dihydroxy-5-polyprenylbenzoate + 2 Oxidized [2Fe-2S] ferredoxin + H2O (R08770, EC 1.14.15.45). Catalysed by 4-hydroxy-3-polyprenylbenzoate 5-hydroxylase / 2-methoxy-6-polyprenylphenol 4-hydroxylase: COQ6 (111520724).
Step 3: 3,4-Dihydroxy-5-polyprenylbenzoate <=> 3-Methoxy-4-hydroxy-5-polyprenylbenzoate. 3,4-Dihydroxy-5-polyprenylbenzoate + S-Adenosyl-L-methionine <=> 3-Methoxy-4-hydroxy-5-polyprenylbenzoate + S-Adenosyl-L-homocysteine (R08771, EC 2.1.1.114). Catalysed by polyprenyldihydroxybenzoate methyltransferase / 3-demethylubiquinol 3-O-methyltransferase: COQ3 (111538514).
Step 4: 3-Methoxy-4-hydroxy-5-polyprenylbenzoate <=> 2-Polyprenyl-6-methoxyphenol. 3-Methoxy-4-hydroxy-5-polyprenylbenzoate <=> 2-Polyprenyl-6-methoxyphenol + CO2 (R08772, EC 4.1.1.130). Catalysed by 4-hydroxy-3-methoxy-5-polyprenylbenzoate decarboxylase: COQ4 (111545880).
Step 5: 2-Polyprenyl-6-methoxyphenol <=> 2-Methoxy-6-all-trans-polyprenyl-1,4-benzoquinol. 2-Polyprenyl-6-methoxyphenol + 2 Reduced [2Fe-2S] ferredoxin + Oxygen + 2 H+ <=> 2-Methoxy-6-all-trans-polyprenyl-1,4-benzoquinol + 2 Oxidized [2Fe-2S] ferredoxin + H2O (R13426, EC 1.14.15.46). Catalysed by 4-hydroxy-3-polyprenylbenzoate 5-hydroxylase / 2-methoxy-6-polyprenylphenol 4-hydroxylase: COQ6.
Step 6: 2-Methoxy-6-all-trans-polyprenyl-1,4-benzoquinol <=> 5-Methoxy-2-methyl-3-(all-trans-polyprenyl)benzene-1,4-diol. S-Adenosyl-L-methionine + 2-Methoxy-6-all-trans-polyprenyl-1,4-benzoquinol <=> S-Adenosyl-L-homocysteine + 5-Methoxy-2-methyl-3-(all-trans-polyprenyl)benzene-1,4-diol (R09737, EC 2.1.1.201). Catalysed by 2-methoxy-6-polyprenyl-1,4-benzoquinol methylase: COQ5 (111537701).
Step 7: 5-Methoxy-2-methyl-3-(all-trans-polyprenyl)benzene-1,4-diol => 2-Polyprenyl-3-methyl-6-methoxy-1,4-benzoquinone. Reaction R13456. No gene is listed for this step.
Step 8: 2-Polyprenyl-3-methyl-6-methoxy-1,4-benzoquinone <=> 2-Polyprenyl-3-methyl-5-hydroxy-6-methoxy-1,4-benzoquinone. 2-Polyprenyl-3-methyl-6-methoxy-1,4-benzoquinone + NADH + Oxygen <=> 2-Polyprenyl-3-methyl-5-hydroxy-6-methoxy-1,4-benzoquinone + NAD+ + H2O (R13408, EC 1.14.13.253). Catalysed by 3-demethoxyubiquinone 3-hydroxylase (NADH): COQ7 (111524542).
Step 9: 2-Polyprenyl-3-methyl-5-hydroxy-6-methoxy-1,4-benzoquinone <=> Ubiquinone. 2-Polyprenyl-3-methyl-5-hydroxy-6-methoxy-1,4-benzoquinone + S-Adenosyl-L-methionine <=> Ubiquinone + S-Adenosyl-L-homocysteine (R08781, EC 2.1.1.64). Catalysed by polyprenyldihydroxybenzoate methyltransferase / 3-demethylubiquinol 3-O-methyltransferase: COQ3.

Reaction sequence 27:
Step 1: L-Tryptophan <=> L-Formylkynurenine. Reaction R00678 (TDO2, IDO2, IDO1), as in step 1 of reaction sequence 24.
Step 2: L-Formylkynurenine <=> L-Kynurenine. Reaction R01959 (AFMID), as in step 2 of reaction sequence 24.
Step 3: L-Kynurenine <=> 3-Hydroxy-L-kynurenine. Reaction R01960 (KMO), as in step 3 of reaction sequence 24.
Step 4: 3-Hydroxy-L-kynurenine <=> 3-Hydroxyanthranilate. Reaction R02668 (KYNU), as in step 4 of reaction sequence 24.
Step 5: 3-Hydroxyanthranilate <=> 2-Amino-3-carboxymuconate semialdehyde. Reaction R02665 (HAAO), as in step 5 of reaction sequence 24.
Step 6: 2-Amino-3-carboxymuconate semialdehyde <=> 2-Aminomuconate semialdehyde. 2-Amino-3-carboxymuconate semialdehyde <=> 2-Aminomuconate semialdehyde + CO2 (R04323, EC 4.1.1.45). Catalysed by aminocarboxymuconate-semialdehyde decarboxylase: ACMSD (111527485).
Step 7: 2-Aminomuconate semialdehyde <=> 2-Aminomuconate. 2-Aminomuconate semialdehyde + NAD+ + H2O <=> 2-Aminomuconate + H+ + NADH (R03889, EC 1.2.1.32). Catalysed by aminomuconate-semialdehyde dehydrogenase: ALDH8A1 (111554940).

Reaction sequence 28:
Step 1: Acetyl-CoA <=> Acetoacetyl-CoA. Reaction R00238 (ACAT1, ACAT2, ACAA2, HADHB, ACAA1), as in step 28 of reaction sequence 2.
Step 2: Acetoacetyl-CoA + Acetyl-CoA <=> (S)-3-Hydroxy-3-methylglutaryl-CoA. (S)-3-Hydroxy-3-methylglutaryl-CoA + CoA <=> Acetyl-CoA + H2O + Acetoacetyl-CoA (R01978, EC 2.3.3.10). Catalysed by hydroxymethylglutaryl-CoA synthase: HMGCS1 (111545467), HMGCS2 (111549634).
Step 3: (S)-3-Hydroxy-3-methylglutaryl-CoA <=> (R)-Mevalonate. (R)-Mevalonate + CoA + 2 NADP+ <=> (S)-3-Hydroxy-3-methylglutaryl-CoA + 2 NADPH + 2 H+ (R02082, EC 1.1.1.34). Catalysed by hydroxymethylglutaryl-CoA reductase (NADPH): HMGCR (111539937).
Step 4: (R)-Mevalonate <=> (R)-5-Phosphomevalonate. ATP + (R)-Mevalonate <=> ADP + (R)-5-Phosphomevalonate (R02245, EC 2.7.1.36). Catalysed by mevalonate kinase: MVK (111533439).
Step 5: (R)-5-Phosphomevalonate <=> (R)-5-Diphosphomevalonate. ATP + (R)-5-Phosphomevalonate <=> ADP + (R)-5-Diphosphomevalonate (R03245, EC 2.7.4.2). Catalysed by phosphomevalonate kinase: PMVK (111543730).
Step 6: (R)-5-Diphosphomevalonate <=> Isopentenyl diphosphate. ATP + (R)-5-Diphosphomevalonate <=> ADP + Orthophosphate + Isopentenyl diphosphate + CO2 (R01121, EC 4.1.1.33). Catalysed by diphosphomevalonate decarboxylase: MVD (111553834).
Step 7: Isopentenyl diphosphate <=> Dimethylallyl diphosphate (R01123, EC 5.3.3.2). Catalysed by isopentenyl-diphosphate Delta-isomerase: IDI1 (111526654), 111526655.

Reaction sequence 29:
Step 1: Cholesterol <=> 20alpha-Hydroxycholesterol. Cholesterol + Oxygen + 2 H+ + 2 Reduced adrenal ferredoxin <=> 20alpha-Hydroxycholesterol + H2O + 2 Oxidized adrenal ferredoxin (R01454, EC 1.14.15.6). Catalysed by cholesterol monooxygenase (side-chain-cleaving): CYP11A1 (111529691).
Step 2: 20alpha-Hydroxycholesterol <=> 20alpha,22beta-Dihydroxycholesterol. 20alpha-Hydroxycholesterol + Oxygen + 2 Reduced adrenal ferredoxin + 2 H+ <=> 20alpha,22beta-Dihydroxycholesterol + H2O + 2 Oxidized adrenal ferredoxin (R04854, EC 1.14.15.6). Catalysed by cholesterol monooxygenase (side-chain-cleaving): CYP11A1.
Step 3: From the substrate of step 1: Cholesterol <=> 22(R)-Hydroxycholesterol. Cholesterol + Oxygen + 2 Reduced adrenal ferredoxin + 2 H+ <=> 22(R)-Hydroxycholesterol + H2O + 2 Oxidized adrenal ferredoxin (R02723, EC 1.14.15.6). Catalysed by cholesterol monooxygenase (side-chain-cleaving): CYP11A1.

This pathway is Metabolic pathways - Piliocolobus tephrosceles (Ugandan red Colobus).
KEGG pathway pteh01100
